Fatty acid oxidation in Homo sapiens
Subsystem of iMOLT4 (opencobra/cobratoolbox), a genome-scale metabolic model of Homo sapiens. It holds 12 reactions and 5 genes.

- 6 H2O + 6 CoA + 6 NAD+ + 6 FAD + Tetradecanoyl-CoA (n-C14:0CoA) → 6 H+ + 6 NADH + 7 Acetyl-CoA + 6 FADH2 in the mitochondrion. Beta oxidation of long chain fatty acid, encoded by (ACADS) or (ACADM).
- 4 H2O + 4 CoA + 4 NAD+ + 3 FAD + Hexadecenoyl-CoA (n-C16:1CoA) → 4 H+ + 4 NADH + 4 Acetyl-CoA + 3 FADH2 + Octanoyl-CoA (n-C8:0CoA) in the mitochondrion. Beta oxidation  fatty acid, encoded by (ACADS) or (ACADM).
- 3 H2O + 3 CoA + 3 NAD+ + 3 FAD + Octanoyl-CoA (n-C8:0CoA) → 3 H+ + 3 NADH + 4 Acetyl-CoA + 3 FADH2 in the mitochondrion. Beta oxidation of med/long chain fatty acid, encoded by (ACADS) or (ACADM).
- H2O + CoA + NAD+ + FAD + Stearoyl-CoA (n-C18:0CoA) → H+ + NADH + Acetyl-CoA + FADH2 + Palmitoyl-CoA (n-C16:0CoA) in the mitochondrion. Beta oxidation of long chain fatty acid, encoded by (ACADM) or (ACADM) or (ACADS) or (ACADS).
- 7 H2O + 7 CoA + 7 NAD+ + 7 FAD + Palmitoyl-CoA (n-C16:0CoA) → 7 H+ + 7 NADH + 8 Acetyl-CoA + 7 FADH2 in the mitochondrion. Beta oxidation of long chain fatty acid, encoded by (ACADM) or (ACADS).
- 4 H2O + 4 CoA + 4 NAD+ + 4 FAD + Palmitoyl-CoA (n-C16:0CoA) → 4 H+ + 4 NADH + 4 Acetyl-CoA + 4 FADH2 + Octanoyl-CoA (n-C8:0CoA) in the mitochondrion. Beta oxidation of long chain fatty acid, encoded by (ACADS) or (ACADM).
- 5 H2O + 5 CoA + 5 NAD+ + 4 FAD + trans-Octadec-2-enoyl-CoA → 5 H+ + 5 NADH + 5 Acetyl-CoA + 4 FADH2 + Octanoyl-CoA (n-C8:0CoA) in the mitochondrion. Beta oxidation  fatty acid, encoded by (ACADS) or (ACADM).
- 5 H2O + 5 CoA + 5 NAD+ + 4 FAD + vaccenyl coenzyme A → 5 H+ + 5 NADH + 5 Acetyl-CoA + 4 FADH2 + Octanoyl-CoA (n-C8:0CoA) in the mitochondrion. Beta oxidation  fatty acid, encoded by (ACADS) or (ACADM).
- 5 H2O + 5 CoA + 5 NAD+ + 4 FAD + Octadecenoyl-CoA (n-C18:1CoA) → 5 H+ + 5 NADH + 5 Acetyl-CoA + 4 FADH2 + Octanoyl-CoA (n-C8:0CoA) in the mitochondrion. Beta oxidation  fatty acid, encoded by (ACADM) or (ACADS).
- 5 H2O + 5 CoA + 5 NAD+ + 3 FAD + linoelaidyl coenzyme A → 5 H+ + 5 NADH + 5 Acetyl-CoA + 3 FADH2 + Octanoyl-CoA (n-C8:0CoA) in the mitochondrion. Beta oxidation of fatty acid, encoded by (ACADM) or (ACADS).
- FADH2 + Electron transfer flavoprotein oxidized → FAD + Electron transfer flavoprotein reduced in the mitochondrion. Electron transfer flavoprotein, encoded by (ETFB) and (ETFA) or (ETFB) and (ETFA).
- ubiquinone-10 + Electron transfer flavoprotein reduced → Ubiquinol-10 + Electron transfer flavoprotein oxidized in the mitochondrion. Electron transfer flavoprotein-ubiquinone oxidoreductase, encoded by ETFDH.

Genes: ETFB, ETFA, ETFDH, ACADS, ACADM